tarmodelspmobe2 (hongzhonglu/AlphaGEM): Transport [c, erm]
Organism: an organism or community that the file does not name
71 reactions and 15 genes.

1. laurate transport, cytoplasm-ER membrane (r_3508)
   laurate [cytosol] <-> laurate [erm]
   MetaNetX MNXR135773

2. myristate transport, cytoplasm-ER membrane (r_3509)
   myristate [cytosol] <-> myristate [erm]
   MetaNetX MNXR128297

3. palmitate transport, cytoplasm-ER membrane (r_3510)
   palmitate [cytosol] <-> palmitate [erm]
   MetaNetX MNXR99101

4. palmitoleate transport, cytoplasm-ER membrane (r_3511)
   palmitoleate [cytosol] <-> palmitoleate [erm]

5. stearate transport, cytoplasm-ER membrane (r_3512)
   stearate [cytosol] <-> stearate [erm]
   MetaNetX MNXR99109

6. oleate transport, cytoplasm-ER membrane (r_3513)
   oleate [cytosol] <-> oleate [erm]
   MetaNetX MNXR99110

7. malonyl-CoA transport, cytoplasm-ER membrane (r_3514)
   malonyl-CoA [cytosol] <-> malonyl-CoA [erm]

8. lauroyl-CoA transport, cytoplasm-ER membrane (r_3515)
   lauroyl-CoA [cytosol] <-> lauroyl-CoA [erm]

9. myristoyl-CoA transport, cytoplasm-ER membrane (r_3516)
   myristoyl-CoA [cytosol] <-> myristoyl-CoA [erm]

10. palmitoyl-CoA transport, cytoplasm-ER membrane (r_3517)
   palmitoyl-CoA [cytosol] <-> palmitoyl-CoA [erm]
   MetaNetX MNXR103046

11. palmitoleoyl-CoA transport, cytoplasm-ER membrane (r_3518)
   palmitoleoyl-CoA(4-) [cytosol] <-> palmitoleoyl-CoA(4-) [erm]

12. stearoyl-CoA transport, cytoplasm-ER membrane (r_3519)
   stearoyl-CoA [cytosol] <-> stearoyl-CoA [erm]
   MetaNetX MNXR104598

13. oleoyl-CoA transport, cytoplasm-ER membrane (r_3520)
   oleoyl-CoA [cytosol] <-> oleoyl-CoA [erm]
   MetaNetX MNXR128426

14. icosanoyl-CoA transport, cytoplasm-ER membrane (r_3521)
   icosanoyl-CoA [cytosol] <-> icosanoyl-CoA [erm]

15. docosanoyl-CoA transport, cytoplasm-ER membrane (r_3522)
   docosanoyl-CoA [cytosol] <-> docosanoyl-CoA [erm]

16. tetracosanoyl-CoA transport, cytoplasm-ER membrane (r_3523)
   tetracosanoyl-CoA [cytosol] <-> tetracosanoyl-CoA [erm]
   MetaNetX MNXR137463

17. hexacosanoyl-CoA transport, cytoplasm-ER membrane (r_3524)
   hexacosanoyl-CoA [cytosol] <-> hexacosanoyl-CoA [erm]
   MetaNetX MNXR124347

18. H+ transport, cytoplasm-ER membrane (r_3525)
   H+ [cytosol] <-> H+ [erm]
   MetaNetX MNXR100765

19. CO2 transport, cytoplasm-ER membrane (r_3527)
   carbon dioxide [cytosol] <-> carbon dioxide [erm]
   MetaNetX MNXR96810

20. coenzyme A transport, cytoplasm-ER membrane (r_3528)
   coenzyme A [cytosol] <-> coenzyme A [erm]
   MetaNetX MNXR96815

21. NADPH transport, cytoplasm-ER membrane (r_3529)
   NADPH [cytosol] <-> NADPH [erm]
   MetaNetX MNXR101894

22. NADP(+) transport, cytoplasm-ER membrane (r_3530)
   NADP(+) [cytosol] <-> NADP(+) [erm]
   MetaNetX MNXR101896

23. O2 transport, cytoplasm-ER membrane (r_3531)
   oxygen [cytosol] <-> oxygen [erm]
   MetaNetX MNXR102090

24. NADH transport, cytoplasm-ER membrane (r_3532)
   NADH [cytosol] <-> NADH [erm]
   MetaNetX MNXR101881

25. NAD transport, cytoplasm-ER membrane (r_3533)
   NAD [cytosol] <-> NAD [erm]
   MetaNetX MNXR101900

26. glycerol 3-phosphate transport, cytoplasm-ER membrane (r_3534)
   glycerol 3-phosphate [cytosol] <-> glycerol 3-phosphate [erm]
   MetaNetX MNXR100308

27. dihydroxyacetone phosphate transport, cytoplasm-ER membrane (r_3535)
   dihydroxyacetone phosphate [cytosol] <-> dihydroxyacetone phosphate [erm]
   MetaNetX MNXR97366

28. diphosphate transport, cytoplasm-ER membrane (r_3536)
   diphosphate [cytosol] <-> diphosphate [erm]
   MetaNetX MNXR103112

29. phosphate transport, cytoplasm-ER membrane (r_3537)
   phosphate [cytosol] <-> phosphate [erm]
   MetaNetX MNXR102871

30. CTP transport, cytoplasm-ER membrane (r_3538)
   CTP [cytosol] <-> CTP [erm]
   MetaNetX MNXR96946

31. CDP transport, cytoplasm-ER membrane (r_3539)
   CDP [cytosol] <-> CDP [erm]
   MetaNetX MNXR96562

32. CMP transport, cytoplasm-ER membrane (r_3540)
   CMP [cytosol] <-> CMP [erm]
   MetaNetX MNXR96806

33. CDP-ethanolamine transport, cytoplasm-ER membrane (r_3541)
   CDP-ethanolamine [cytosol] <-> CDP-ethanolamine [erm]

34. CDP-choline transport, cytoplasm-ER membrane (r_3542)
   CDP-choline [cytosol] <-> CDP-choline [erm]
   MetaNetX MNXR105436

35. ATP transport, cytoplasm-ER membrane (r_3543)
   ATP [cytosol] <-> ATP [erm]
   MetaNetX MNXR96140

36. AMP transport, cytoplasm-ER membrane (r_3544)
   AMP [cytosol] <-> AMP [erm]
   MetaNetX MNXR95830

37. L-serine transport, cytoplasm-ER membrane (r_3545)
   L-serine [cytosol] <-> L-serine [erm]
   Genes: Q9HDV2 or Q9P5N2 or Q9P5N4 or Q9P768 or Q9URZ4 or O60170 or Q9P6J5 or Q9US40 or P40901 or O59813 or O60170 or O74537 or Q92367 or O60113 or Q9US40 or Q92367 or O74537 or Q09887 or O74537 or Q9UT18
   MetaNetX MNXR104354

38. myo-inositol transport, cytoplasm-ER membrane (r_3546)
   myo-inositol [cytosol] <-> myo-inositol [erm]
   MetaNetX MNXR100848

39. S-adenosyl-L-methionine transport, cytoplasm-ER membrane (r_3547)
   S-adenosyl-L-methionine [cytosol] <-> S-adenosyl-L-methionine [erm]
   MetaNetX MNXR95809

40. S-adenosyl-L-homocysteine transport, cytoplasm-ER membrane (r_3548)
   S-adenosyl-L-homocysteine [cytosol] <-> S-adenosyl-L-homocysteine [erm]
   MetaNetX MNXR95626

41. episterol transport, cytoplasm-ER membrane (r_3549)
   episterol [cytosol] <-> episterol [erm]
   MetaNetX MNXR97944

42. fecosterol transport, cytoplasm-ER membrane (r_3550)
   fecosterol [cytosol] <-> fecosterol [erm]
   MetaNetX MNXR99529

43. lanosterol transport, cytoplasm-ER membrane (r_3551)
   lanosterol [cytosol] <-> lanosterol [erm]
   MetaNetX MNXR101014

44. ergosterol transport, cytoplasm-ER membrane (r_3552)
   ergosterol [cytosol] <-> ergosterol [erm]
   MetaNetX MNXR97950

45. zymosterol transport, cytoplasm-ER membrane (r_3553)
   zymosterol [cytosol] <-> zymosterol [erm]
   MetaNetX MNXR105285

46. diglyceride (1-16:0, 2-16:1) transport, cytoplasm-ER membrane (r_3554)
   diglyceride (1-16:0, 2-16:1) [cytosol] <-> diglyceride (1-16:0, 2-16:1) [erm]

47. diglyceride (1-16:1, 2-16:1) transport, cytoplasm-ER membrane (r_3555)
   diglyceride (1-16:1, 2-16:1) [cytosol] <-> diglyceride (1-16:1, 2-16:1) [erm]

48. diglyceride (1-18:0, 2-16:1) transport, cytoplasm-ER membrane (r_3556)
   diglyceride (1-18:0, 2-16:1) [cytosol] <-> diglyceride (1-18:0, 2-16:1) [erm]

49. diglyceride (1-18:1, 2-16:1) transport, cytoplasm-ER membrane (r_3557)
   diglyceride (1-18:1, 2-16:1) [cytosol] <-> diglyceride (1-18:1, 2-16:1) [erm]

50. diglyceride (1-16:0, 2-18:1) transport, cytoplasm-ER membrane (r_3558)
   diglyceride (1-16:0, 2-18:1) [cytosol] <-> diglyceride (1-16:0, 2-18:1) [erm]

51. diglyceride (1-16:1, 2-18:1) transport, cytoplasm-ER membrane (r_3559)
   diglyceride (1-16:1, 2-18:1) [cytosol] <-> diglyceride (1-16:1, 2-18:1) [erm]

52. diglyceride (1-18:0, 2-18:1) transport, cytoplasm-ER membrane (r_3560)
   diglyceride (1-18:0, 2-18:1) [cytosol] <-> diglyceride (1-18:0, 2-18:1) [erm]

53. diglyceride (1-18:1, 2-18:1) transport, cytoplasm-ER membrane (r_3561)
   diglyceride (1-18:1, 2-18:1) [cytosol] <-> diglyceride (1-18:1, 2-18:1) [erm]

54. 1-phosphatidyl-1D-myo-inositol (1-16:0, 2-16:1) transport, cytoplasm-ER membrane (r_3562)
   1-phosphatidyl-1D-myo-inositol (1-16:0, 2-16:1) [cytosol] <-> 1-phosphatidyl-1D-myo-inositol (1-16:0, 2-16:1) [erm]

55. 1-phosphatidyl-1D-myo-inositol (1-16:1, 2-16:1) transport, cytoplasm-ER membrane (r_3563)
   1-phosphatidyl-1D-myo-inositol (1-16:1, 2-16:1) [cytosol] <-> 1-phosphatidyl-1D-myo-inositol (1-16:1, 2-16:1) [erm]

56. 1-phosphatidyl-1D-myo-inositol (1-18:0, 2-16:1) transport, cytoplasm-ER membrane (r_3564)
   1-phosphatidyl-1D-myo-inositol (1-18:0, 2-16:1) [cytosol] <-> 1-phosphatidyl-1D-myo-inositol (1-18:0, 2-16:1) [erm]

57. 1-phosphatidyl-1D-myo-inositol (1-18:1, 2-16:1) transport, cytoplasm-ER membrane (r_3565)
   1-phosphatidyl-1D-myo-inositol (1-18:1, 2-16:1) [cytosol] <-> 1-phosphatidyl-1D-myo-inositol (1-18:1, 2-16:1) [erm]

58. 1-phosphatidyl-1D-myo-inositol (1-16:0, 2-18:1) transport, cytoplasm-ER membrane (r_3566)
   1-phosphatidyl-1D-myo-inositol (1-16:0, 2-18:1) [cytosol] <-> 1-phosphatidyl-1D-myo-inositol (1-16:0, 2-18:1) [erm]

59. 1-phosphatidyl-1D-myo-inositol (1-16:1, 2-18:1) transport, cytoplasm-ER membrane (r_3567)
   1-phosphatidyl-1D-myo-inositol (1-16:1, 2-18:1) [cytosol] <-> 1-phosphatidyl-1D-myo-inositol (1-16:1, 2-18:1) [erm]

60. 1-phosphatidyl-1D-myo-inositol (1-18:0, 2-18:1) transport, cytoplasm-ER membrane (r_3568)
   1-phosphatidyl-1D-myo-inositol (1-18:0, 2-18:1) [cytosol] <-> 1-phosphatidyl-1D-myo-inositol (1-18:0, 2-18:1) [erm]

61. 1-phosphatidyl-1D-myo-inositol (1-18:1, 2-18:1) transport, cytoplasm-ER membrane (r_3569)
   1-phosphatidyl-1D-myo-inositol (1-18:1, 2-18:1) [cytosol] <-> 1-phosphatidyl-1D-myo-inositol (1-18:1, 2-18:1) [erm]

62. sn-glycero-3-phosphocholine transport, ER membrane-cytoplasm (r_3570)
   sn-glycero-3-phosphocholine [erm] <-> sn-glycero-3-phosphocholine [cytosol]
   MetaNetX MNXR99874

63. ergosterol ester transport, ER membrane-cytoplasm (r_3973)
   ergosterol ester backbone [erm] <-> ergosterol ester backbone [cytosol]
   Note: pseudo-reaction part of the SLIMEr formalism (PR #112); units in mg/gDWh

64. phosphatidyl-L-serine transport, ER membrane-cytoplasm (r_3987)
   phosphatidyl-L-serine backbone [erm] <-> phosphatidyl-L-serine backbone [cytosol]
   MetaNetX MNXR103315
   Note: pseudo-reaction part of the SLIMEr formalism (PR #112); units in mg/gDWh

65. phosphatidylcholine transport, ER membrane-cytoplasm (r_3996)
   phosphatidylcholine backbone [erm] <-> phosphatidylcholine backbone [cytosol]
   MetaNetX MNXR102406
   Note: pseudo-reaction part of the SLIMEr formalism (PR #112); units in mg/gDWh

66. phosphatidylethanolamine transport, ER membrane-cytoplasm (r_4005)
   phosphatidylethanolamine backbone [erm] <-> phosphatidylethanolamine backbone [cytosol]
   MetaNetX MNXR102505
   Note: pseudo-reaction part of the SLIMEr formalism (PR #112); units in mg/gDWh

67. triglyceride transport, ER membrane-cytoplasm (r_4038)
   triglyceride backbone [erm] <-> triglyceride backbone [cytosol]
   MetaNetX MNXR104713
   Note: pseudo-reaction part of the SLIMEr formalism (PR #112); units in mg/gDWh

68. phosphatidate transport (r_4057)
   phosphatidate backbone [erm] -> phosphatidate backbone [cytosol]
   Note: pseudo-reaction part of the SLIMEr formalism (PR #112); units in mg/gDWh

69. diglyceride transport (r_4058)
   diglyceride backbone [erm] -> diglyceride backbone [cytosol]
   Note: pseudo-reaction part of the SLIMEr formalism (PR #112); units in mg/gDWh

70. sn-2-acyl-1-lysophosphatidylinositol transport (r_4059)
   sn-2-acyl-1-lysophosphatidylinositol backbone [erm] -> sn-2-acyl-1-lysophosphatidylinositol backbone [cytosol]
   Note: pseudo-reaction part of the SLIMEr formalism (PR #112); units in mg/gDWh

71. ATP transport (r_4624), EC 2.7.4.6
   ATP [cytosol] + ADP [erm] <-> ADP [cytosol] + ATP [erm]
   MetaNetX MNXR96123
   Note: added after Gapfilling (PR #185); rhea:34999; unknown transporter

Genes: Q9HDV2, Q9P5N2, Q9P5N4, Q9P768, Q9URZ4, O60170, Q9P6J5, Q9US40, P40901, O59813, O74537, Q92367, O60113, Q09887, Q9UT18